Generic genome-scale metabolic model of Homo sapiens (QuantitativeBiology/ai-hackathon-humangem): Vitamin E metabolism
Organism: Homo sapiens
43 reactions and 81 genes.

1. unspecific monooxygenase (7,8-Epoxy-8Alpha-Hydroperoxytocopherone), EC 1.14.14.1
   H2O + 7,8-Epoxy-8Alpha-Hydroperoxytocopherone ⇌ H2O2 + 5,6-Epoxy-Alpha-Tocopheryl Quinone  (cytosol)
   Evidence: PMID 10385606
   MetaNetX MNXR103659

2. 4Alpha,5-Epoxy-8Alpha-Hydroperoxytocopherone hydrolysis
   H2O + 4Alpha,5-Epoxy-8Alpha-Hydroperoxytocopherone ⇌ H2O2 + 2,3-Epoxy-Alpha-Tocopheryl Quinone  (cytosol)
   Evidence: PMID 10385606
   MetaNetX MNXR103660

3. alpha-tocotrienol to alpha-tocotrienoxyl radical conversion
   alpha-tocotrienol + monodehydroascorbate ⇌ alpha-tocotrienoxyl radical + ascorbate  (cytosol)
   Evidence: PMID 11160563

4. leukotriene-B4 20-monooxygenase (alpha-tocotrienol), EC 1.14.14.94
   alpha-tocotrienol + H+ + NADPH + O2 → 13-hydroxy-alpha-tocotrienol + H2O + NADP+  (endoplasmic reticulum)
   Genes: CYP4F2
   Evidence: PMID 11997390, 10191290, 12368403
   MetaNetX MNXR103914

5. leukotriene-B4 20-monooxygenase (13-hydroxy-alpha-tocotrienol), EC 1.14.14.94
   13-hydroxy-alpha-tocotrienol + H+ + 2 NADPH + 2 O2 → 13-carboxy-alpha-tocotrienol + 3 H2O + 2 NADP+  (endoplasmic reticulum)
   Genes: CYP4F2
   Evidence: PMID 10191290, 11997390, 12368403, 15753130, 18182499
   MetaNetX MNXR103886
   Note: Human liver microsomes form 13'-carboxychromanols from 13'-hydroxychromanols with NADPH alone; NAD+ increases the yield (PMID:11997390, PMID:15753130). CYP4F2 oxidises omega-hydroxy fatty acids to dicarboxylic acids (PMID:18182499), but for those substrates an NAD+-dependent alcohol and aldehyde dehydrogenase route (ALDH3A2) predominates; this route has not been shown for tocopherols.

6. 3-hydroxyacyl-CoA dehydrogenase (13-carboxy-alpha-tocotrienol), EC 1.1.1.35, 1.3.3.6, 2.3.1.176, 2.3.1.16, 3.1.2.2, 4.2.1.17, 5.1.99.4, 6.2.1.-
   13-carboxy-alpha-tocotrienol + ATP + CoA + 2 H2O + NAD+ → 11-carboxy-alpha-tocotrienol + AMP + 2 H+ + NADH + PPi + propanoyl-CoA  (mitochondria)
   Genes: HADHA and HADHB

7. 3-hydroxyacyl-CoA dehydrogenase (11-carboxy-alpha-tocotrienol), EC 1.1.1.35, 1.3.1.34, 1.3.3.6, 2.3.1.16, 3.1.2.2, 3.1.2.27, 4.2.1.17, 5.1.99.4, 5.3.3.8, 6.2.1.-
   11-carboxy-alpha-tocotrienol + ATP + CoA + FAD + 2 H2O + NAD+ → 9-carboxy-alpha-tocotrienol + acetyl-CoA + AMP + FADH2 + 2 H+ + NADH + PPi  (mitochondria)
   Genes: ACADL and HADHA and HADHB
   MetaNetX MNXR205565

8. 9-carboxy-alpha-tocotrienol oxidation
   9-carboxy-alpha-tocotrienol + ATP + CoA + 2 H2O + NAD+ → 7-carboxy-alpha-tocotrienol + AMP + 2 H+ + NADH + PPi + propanoyl-CoA  (mitochondria)
   Genes: ECHS1 and (HADH or HSD17B10) and ACAA2
   Note: Acyl-CoA synthetase and thioesterase steps included in this lumped reaction have no identified enzyme; the thiolase (ACAA2) is inferred from its broad-chain mitochondrial activity.

9. 3-hydroxyacyl-CoA dehydrogenase (7-carboxy-alpha-tocotrienol), EC 1.1.1.35, 1.3.1.34, 1.3.3.6, 2.3.1.16, 3.1.2.2, 3.1.2.27, 4.2.1.17, 5.1.99.4, 5.3.3.8, 6.2.1.-
   7-carboxy-alpha-tocotrienol + ATP + CoA + FAD + 2 H2O + NAD+ + NADPH → 5-carboxy-alpha-chromanol + acetyl-CoA + AMP + FADH2 + H+ + NADH + NADP+ + PPi  (mitochondria)
   Genes: ACADL and DECR1 and (ECI1 or ECI2) and ECHS1 and (HADH or HSD17B10) and ACAA2
   Evidence: PMID 12368403
   Note: The 4-methyl-branched dienoyl intermediate is reduced by DECR1 and isomerised by ECI1/ECI2, as the saturated product (CMBHC) detected in HepG2 cells requires (PMID:12368403); activity of these enzymes on this substrate is inferred. Acyl-CoA synthetase and thioesterase steps included in this lumped reaction have no identified enzyme; the thiolase (ACAA2) is inferred from its broad-chain mitochondrial activity.

10. 3-hydroxyacyl-CoA dehydrogenase (5-carboxy-alpha-chromanol), EC 1.1.1.35, 1.3.3.6, 2.3.1.176, 2.3.1.16, 3.1.2.2, 4.2.1.17, 5.1.99.4, 6.2.1.-
   5-carboxy-alpha-chromanol + ATP + CoA + FAD + 2 H2O + NAD+ → 3-carboxy-alpha-chromanol + AMP + FADH2 + 2 H+ + NADH + PPi + propanoyl-CoA  (mitochondria)
   Genes: AMACR and ACADSB and ECHS1 and (HADH or HSD17B10) and ACAA2
   MetaNetX MNXR205568
   Note: Acyl-CoA synthetase and thioesterase steps included in this lumped reaction have no identified enzyme; the thiolase (ACAA2) is inferred from its broad-chain mitochondrial activity.

11. leukotriene-B4 20-monooxygenase (gamma-tocotrienol), EC 1.14.14.94
   gamma-tocotrienol + H+ + NADPH + O2 → 13-hydroxy-gamma-tocotrienol + H2O + NADP+  (endoplasmic reticulum)
   Genes: CYP4F2
   Evidence: PMID 11997390, 10191290, 12368403
   MetaNetX MNXR205570

12. leukotriene-B4 20-monooxygenase (13-hydroxy-gamma-tocotrienol), EC 1.14.14.94
   13-hydroxy-gamma-tocotrienol + H+ + 2 NADPH + 2 O2 → 13-carboxy-gamma-tocotrienol + 3 H2O + 2 NADP+  (endoplasmic reticulum)
   Genes: CYP4F2
   Evidence: PMID 10191290, 11997390, 12368403, 15753130, 18182499
   MetaNetX MNXR103906
   Note: Human liver microsomes form 13'-carboxychromanols from 13'-hydroxychromanols with NADPH alone; NAD+ increases the yield (PMID:11997390, PMID:15753130). CYP4F2 oxidises omega-hydroxy fatty acids to dicarboxylic acids (PMID:18182499), but for those substrates an NAD+-dependent alcohol and aldehyde dehydrogenase route (ALDH3A2) predominates; this route has not been shown for tocopherols.

13. 13-carboxy-gamma-tocotrienol oxidation
   13-carboxy-gamma-tocotrienol + ATP + CoA + 2 H2O + NAD+ → 11-carboxy-gamma-tocotrienol + AMP + 2 H+ + NADH + PPi + propanoyl-CoA  (mitochondria)
   Genes: HADHA and HADHB

14. 3-hydroxyacyl-CoA dehydrogenase (11-carboxy-gamma-tocotrienol), EC 1.1.1.35, 1.3.1.34, 1.3.3.6, 2.3.1.16, 3.1.2.2, 3.1.2.27, 4.2.1.17, 5.1.99.4, 5.3.3.8, 6.2.1.-
   11-carboxy-gamma-tocotrienol + ATP + CoA + FAD + 2 H2O + NAD+ → 9-carboxy-gamma-tocotrienol + acetyl-CoA + AMP + FADH2 + 2 H+ + NADH + PPi  (mitochondria)
   Genes: ACADL and HADHA and HADHB

15. 3-hydroxyacyl-CoA dehydrogenase (9-carboxy-gamma-tocotrienol), EC 1.1.1.35, 1.3.3.6, 2.3.1.176, 2.3.1.16, 3.1.2.2, 4.2.1.17, 5.1.99.4, 6.2.1.-
   9-carboxy-gamma-tocotrienol + ATP + CoA + 2 H2O + NAD+ → 7-carboxy-gamma-tocotrienol + AMP + 2 H+ + NADH + PPi + propanoyl-CoA  (mitochondria)
   Genes: ECHS1 and (HADH or HSD17B10) and ACAA2
   Note: Acyl-CoA synthetase and thioesterase steps included in this lumped reaction have no identified enzyme; the thiolase (ACAA2) is inferred from its broad-chain mitochondrial activity.

16. 3-hydroxyacyl-CoA dehydrogenase (7-carboxy-gamma-tocotrienol), EC 1.1.1.35, 1.3.1.34, 1.3.3.6, 2.3.1.16, 3.1.2.2, 3.1.2.27, 4.2.1.17, 5.1.99.4, 5.3.3.8, 6.2.1.-
   7-carboxy-gamma-tocotrienol + ATP + CoA + FAD + 2 H2O + NAD+ + NADPH → 5-carboxy-gamma-chromanol + acetyl-CoA + AMP + FADH2 + H+ + NADH + NADP+ + PPi  (mitochondria)
   Genes: ACADL and DECR1 and (ECI1 or ECI2) and ECHS1 and (HADH or HSD17B10) and ACAA2
   Evidence: PMID 12368403
   Note: The 4-methyl-branched dienoyl intermediate is reduced by DECR1 and isomerised by ECI1/ECI2, as the saturated product (CMBHC) detected in HepG2 cells requires (PMID:12368403); activity of these enzymes on this substrate is inferred. Acyl-CoA synthetase and thioesterase steps included in this lumped reaction have no identified enzyme; the thiolase (ACAA2) is inferred from its broad-chain mitochondrial activity.

17. 3-hydroxyacyl-CoA dehydrogenase (5-carboxy-gamma-chromanol), EC 1.1.1.35, 1.3.3.6, 2.3.1.176, 2.3.1.16, 3.1.2.2, 4.2.1.17, 5.1.99.4, 6.2.1.-
   5-carboxy-gamma-chromanol + ATP + CoA + FAD + 2 H2O + NAD+ → AMP + FADH2 + gamma-carboxyethyl-hydroxychroman + 2 H+ + NADH + PPi + propanoyl-CoA  (mitochondria)
   Genes: AMACR and ACADSB and ECHS1 and (HADH or HSD17B10) and ACAA2
   Note: Acyl-CoA synthetase and thioesterase steps included in this lumped reaction have no identified enzyme; the thiolase (ACAA2) is inferred from its broad-chain mitochondrial activity.

18. 5-nitro-gamma-tocopherol to gamma-tocopheroxyl-radical conversion
   5-nitro-gamma-tocopherol ⇌ gamma-tocopheroxyl-radical + nitrite  (cytosol)
   Evidence: PMID 11890747, 9789014
   MetaNetX MNXR103719

19. acyl-CoA oxidase (gamma-tocopheroxyl-radical), EC 1.3.3.6
   gamma-tocopheroxyl-radical + H2O ⇌ 8alpha-hydroxy-gamma-tocopherone + H+  (cytosol)
   Evidence: PMID 10385606, 11722951, 9789014
   MetaNetX MNXR103991

20. 8alpha-hydroxy-gamma-tocopherone to gamma-tocopheroxyl-radical conversion
   8alpha-hydroxy-gamma-tocopherone ⇌ gamma-tocopheroxyl-radical + hydroxide  (cytosol)
   Evidence: PMID 10385606, 9789014, 11722951
   MetaNetX MNXR103991

21. gamma-tocopheroxyl-radical to gamma-tocopherol conversion
   gamma-tocopheroxyl-radical + H+ ⇌ gamma-tocopherol  (cytosol)
   Evidence: PMID 9789014

22. 5-nitro-gamma-tocopherol hydrolysis
   5-nitro-gamma-tocopherol + H2O ⇌ gamma-tocopherol + H+ + peroxynitrite  (cytosol)
   Evidence: PMID 11890747
   MetaNetX MNXR103760

23. 8alpha-hydroxy-gamma-tocopherone to gamma-tocopheryl-quinone conversion
   8alpha-hydroxy-gamma-tocopherone ⇌ gamma-tocopheryl-quinone  (cytosol)
   Evidence: PMID 9789014, 11722951
   MetaNetX MNXR103866

24. nitrosoperoxycarbonate decarboxylation
   nitrosoperoxycarbonate → CO2 + peroxynitrite  (cytosol)
   Evidence: PMID 9425126
   MetaNetX MNXR103696

25. leukotriene-B4 20-monooxygenase (gamma-tocopherol), EC 1.14.14.94
   gamma-tocopherol + H+ + NADPH + O2 → 13-hydroxy-gamma-tocopherol + H2O + NADP+  (endoplasmic reticulum)
   Genes: CYP4F2
   Evidence: PMID 11997390
   Rhea 45113, 45112; MetaNetX MNXR206550

26. leukotriene-B4 20-monooxygenase (13-hydroxy-gamma-tocopherol), EC 1.14.14.94
   13-hydroxy-gamma-tocopherol + H+ + 2 NADPH + 2 O2 → 13-carboxy-gamma-tocopherol + 3 H2O + 2 NADP+  (endoplasmic reticulum)
   Genes: CYP4F2
   Evidence: PMID 11997390, 15753130, 18182499
   MetaNetX MNXR103666
   Note: Human liver microsomes form 13'-carboxychromanols from 13'-hydroxychromanols with NADPH alone; NAD+ increases the yield (PMID:11997390, PMID:15753130). CYP4F2 oxidises omega-hydroxy fatty acids to dicarboxylic acids (PMID:18182499), but for those substrates an NAD+-dependent alcohol and aldehyde dehydrogenase route (ALDH3A2) predominates; this route has not been shown for tocopherols.

27. 13-carboxy-gamma-tocopherol oxidation
   13-carboxy-gamma-tocopherol + ATP + CoA + FAD + 2 H2O + NAD+ → 11-carboxy-gamma-chromanol + AMP + FADH2 + 2 H+ + NADH + PPi + propanoyl-CoA  (mitochondria)
   Genes: ACADL and HADHA and HADHB
   MetaNetX MNXR205580
   Note: C12' of 13'-carboxy-tocopherol is a stereocentre; its configuration after CYP4F2 omega-hydroxylation is not known, so whether AMACR is needed in this round is not known.

28. 3-hydroxyacyl-CoA dehydrogenase (11-carboxy-gamma-chromanol), EC 1.1.1.35, 1.3.3.6, 2.3.1.176, 2.3.1.16, 3.1.2.2, 4.2.1.17, 5.1.99.4, 6.2.1.-
   11-carboxy-gamma-chromanol + ATP + CoA + FAD + 2 H2O + NAD+ → 9-carboxy-gamma-chromanol + acetyl-CoA + AMP + FADH2 + 2 H+ + NADH + PPi  (mitochondria)
   Genes: ACADL and HADHA and HADHB

29. 3-hydroxyacyl-CoA dehydrogenase (9-carboxy-gamma-chromanol), EC 1.1.1.35, 1.3.3.6, 2.3.1.176, 2.3.1.16, 3.1.2.2, 4.2.1.17, 5.1.99.4, 6.2.1.-
   9-carboxy-gamma-chromanol + ATP + CoA + FAD + 2 H2O + NAD+ → 7-carboxy-gamma-chromanol + AMP + FADH2 + 2 H+ + NADH + PPi + propanoyl-CoA  (mitochondria)
   Genes: AMACR and ACADL and ECHS1 and (HADH or HSD17B10) and ACAA2
   Note: Acyl-CoA synthetase and thioesterase steps included in this lumped reaction have no identified enzyme; the thiolase (ACAA2) is inferred from its broad-chain mitochondrial activity.

30. 3-hydroxyacyl-CoA dehydrogenase (7-carboxy-gamma-chromanol), EC 1.1.1.35, 1.3.3.6, 2.3.1.176, 2.3.1.16, 3.1.2.2, 4.2.1.17, 5.1.99.4, 6.2.1.-
   7-carboxy-gamma-chromanol + ATP + CoA + FAD + 2 H2O + NAD+ → 5-carboxy-gamma-chromanol + acetyl-CoA + AMP + FADH2 + 2 H+ + NADH + PPi  (mitochondria)
   Genes: ACADL and ECHS1 and (HADH or HSD17B10) and ACAA2
   Note: Acyl-CoA synthetase and thioesterase steps included in this lumped reaction have no identified enzyme; the thiolase (ACAA2) is inferred from its broad-chain mitochondrial activity.

31. leukotriene-B4 20-monooxygenase (alpha-tocopherol), EC 1.14.14.94
   alpha-tocopherol + H+ + NADPH + O2 → 13-hydroxy-alpha-tocopherol + H2O + NADP+  (endoplasmic reticulum)
   Genes: CYP4F2
   Evidence: PMID 11997390
   MetaNetX MNXR146285

32. leukotriene-B4 20-monooxygenase (13-hydroxy-alpha-tocopherol), EC 1.14.14.94
   13-hydroxy-alpha-tocopherol + H+ + 2 NADPH + 2 O2 → 13-carboxy-alpha-tocopherol + 3 H2O + 2 NADP+  (endoplasmic reticulum)
   Genes: CYP4F2
   Evidence: PMID 11997390, 15753130, 18182499
   MetaNetX MNXR103662
   Note: Human liver microsomes form 13'-carboxychromanols from 13'-hydroxychromanols with NADPH alone; NAD+ increases the yield (PMID:11997390, PMID:15753130). CYP4F2 oxidises omega-hydroxy fatty acids to dicarboxylic acids (PMID:18182499), but for those substrates an NAD+-dependent alcohol and aldehyde dehydrogenase route (ALDH3A2) predominates; this route has not been shown for tocopherols.

33. 13-carboxy-alpha-tocopherol oxidation
   13-carboxy-alpha-tocopherol + ATP + CoA + FAD + 2 H2O + NAD+ → 11-carboxy-alpha-chromanol + AMP + FADH2 + 2 H+ + NADH + PPi + propanoyl-CoA  (mitochondria)
   Genes: ACADL and HADHA and HADHB
   MetaNetX MNXR205585
   Note: C12' of 13'-carboxy-tocopherol is a stereocentre; its configuration after CYP4F2 omega-hydroxylation is not known, so whether AMACR is needed in this round is not known.

34. 3-hydroxyacyl-CoA dehydrogenase (11-carboxy-alpha-chromanol), EC 1.1.1.35, 1.3.3.6, 2.3.1.176, 2.3.1.16, 3.1.2.2, 4.2.1.17, 5.1.99.4, 6.2.1.-
   11-carboxy-alpha-chromanol + ATP + CoA + FAD + 2 H2O + NAD+ → 9-carboxy-alpha-chromanol + acetyl-CoA + AMP + FADH2 + 2 H+ + NADH + PPi  (mitochondria)
   Genes: ACADL and HADHA and HADHB
   MetaNetX MNXR205586

35. 3-hydroxyacyl-CoA dehydrogenase (9-carboxy-alpha-chromanol), EC 1.1.1.35, 1.3.3.6, 2.3.1.176, 2.3.1.16, 3.1.2.2, 4.2.1.17, 5.1.99.4, 6.2.1.-
   9-carboxy-alpha-chromanol + ATP + CoA + FAD + 2 H2O + NAD+ → 7-carboxy-alpha-chromanol + AMP + FADH2 + 2 H+ + NADH + PPi + propanoyl-CoA  (mitochondria)
   Genes: AMACR and ACADL and ECHS1 and (HADH or HSD17B10) and ACAA2
   MetaNetX MNXR205587
   Note: Acyl-CoA synthetase and thioesterase steps included in this lumped reaction have no identified enzyme; the thiolase (ACAA2) is inferred from its broad-chain mitochondrial activity.

36. 7-carboxy-alpha-chromanol oxidation
   7-carboxy-alpha-chromanol + ATP + CoA + FAD + 2 H2O + NAD+ → 5-carboxy-alpha-chromanol + acetyl-CoA + AMP + FADH2 + 2 H+ + NADH + PPi  (mitochondria)
   Genes: ACADL and ECHS1 and (HADH or HSD17B10) and ACAA2
   MetaNetX MNXR205588
   Note: Acyl-CoA synthetase and thioesterase steps included in this lumped reaction have no identified enzyme; the thiolase (ACAA2) is inferred from its broad-chain mitochondrial activity.

37. 8alpha-hydroxytocopherone to alpha-tocopheryl quinone conversion
   8alpha-hydroxytocopherone ⇌ alpha-tocopheryl quinone  (cytosol)
   Evidence: PMID 10385606, 10385606
   MetaNetX MNXR103658

38. alpha-tocopheryl quinone reduction
   alpha-tocopheryl quinone + H+ + NADPH → alpha-tocopheryl hydroquinone + NADP+  (cytosol)
   Genes: CBR1 or NQO1
   Evidence: PMID 9223282, 7005231, 16569397
   MetaNetX MNXR103652

39. NADH:ubiquinone oxidoreductase (alpha-tocopheryl quinone), EC 7.1.1.2
   alpha-tocopheryl quinone [cytosol] + 5 H+ [mitochondria] + NADH [mitochondria] → alpha-tocopheryl hydroquinone [cytosol] + 4 H+ [inner mitochondria] + NAD+ [mitochondria]
   Genes: NDUFAB1 and NDUFS1 and NDUFB4 and NDUFB2 and NDUFB7 and NDUFC1 and NDUFS8 and NDUFS7 and NDUFB3 and NDUFA8 and NDUFA1 and NDUFA5 and NDUFA10 and NDUFA2 and NDUFB5 and NDUFA9 and NDUFB10 and NDUFS6 and NDUFB11 and NDUFB9 and NDUFC2 and NDUFS2 and NDUFV3 and NDUFS4 and NDUFB6 and NDUFB8 and NDUFV1 and NDUFS5 and NDUFA3 and NDUFA11 and NDUFV2 and NDUFB1 and NDUFA12 and NDUFA6 and NDUFA13 and COXFA4 and MT-ND6 and MT-ND2 and MT-ND5 and MT-ND3 and MT-ND4 and MT-ND1 and MT-ND4L and NDUFS3 and NDUFA7
   Evidence: PMID 16569397
   MetaNetX MNXR103652

40. glucuronosyltransferase (gamma-carboxyethyl-hydroxychroman), EC 2.4.1.17
   gamma-carboxyethyl-hydroxychroman + UDP-glucuronate → gamma-CEHC-glucuronide + UDP  (cytosol)
   Genes: UGT2B10 or UGT2A3 or UGT2B28 or UGT3A1 or UGT2B4 or UGT1A6 or UGT3A2 or UGT2B7 or UGT2A1 or UGT2B15 or UGT2B17 or UGT2B11 or UGT1A5 or UGT1A9 or UGT1A1 or UGT1A8 or UGT1A10 or UGT1A3 or UGT1A7 or UGT1A4
   Evidence: PMID 10191290
   MetaNetX MNXR103668

41. klotho (gamma-CEHC-glucuronide), EC 3.2.1.31
   gamma-CEHC-glucuronide + H2O ⇌ gamma-carboxyethyl-hydroxychroman + glucuronate + H+  (cytosol)
   Genes: KL
   Evidence: PMID 10191290, 10191290

42. glucuronosyltransferase (3-carboxy-alpha-chromanol), EC 2.4.1.17
   3-carboxy-alpha-chromanol + UDP-glucuronate → alpha-CEHC-glucuronide + UDP  (cytosol)
   Genes: UGT2B10 or UGT2A3 or UGT2B28 or UGT3A1 or UGT2B4 or UGT1A6 or UGT3A2 or UGT2B7 or UGT2A1 or UGT2B15 or UGT2B17 or UGT2B11 or UGT1A5 or UGT1A9 or UGT1A1 or UGT1A8 or UGT1A10 or UGT1A3 or UGT1A7 or UGT1A4
   Evidence: PMID 10191290
   MetaNetX MNXR143336

43. klotho (alpha-CEHC-glucuronide), EC 3.2.1.31
   alpha-CEHC-glucuronide + H2O → 3-carboxy-alpha-chromanol + glucuronate + H+  (cytosol)
   Genes: KL
   Evidence: PMID 10191290, 11818531, 11087858, 10690708

Genes: CBR1, NQO1, CYP4F2, HADHA, HADHB, ACADL, ECHS1, HADH, HSD17B10, ACAA2, DECR1, ECI1, ECI2, AMACR, ACADSB, UGT2B10, UGT2A3, UGT2B28, UGT3A1, UGT2B4, UGT1A6, UGT3A2, UGT2B7, UGT2A1, UGT2B15, UGT2B17, UGT2B11, UGT1A5, UGT1A9, UGT1A1, UGT1A8, UGT1A10, UGT1A3, UGT1A7, UGT1A4, KL, NDUFAB1, NDUFS1, NDUFB4, NDUFB2, NDUFB7, NDUFC1, NDUFS8, NDUFS7, NDUFB3, NDUFA8, NDUFA1, NDUFA5, NDUFA10, NDUFA2, NDUFB5, NDUFA9, NDUFB10, NDUFS6, NDUFB11, NDUFB9, NDUFC2, NDUFS2, NDUFV3, NDUFS4, NDUFB6, NDUFB8, NDUFV1, NDUFS5, NDUFA3, NDUFA11, NDUFV2, NDUFB1, NDUFA12, NDUFA6, NDUFA13, COXFA4, MT-ND6, MT-ND2, MT-ND5, MT-ND3, MT-ND4, MT-ND1, MT-ND4L, NDUFS3, NDUFA7